indole-3-acetate biosynthesis VI (bacteria) in an organism or community that the file does not name
Subsystem of bin_219 (David-Lee86/min-com-choc), a genome-scale metabolic model of an organism or community that the file does not name. It holds 3 reactions and 4 genes.

1. L-Tryptophan:2-oxoglutarate aminotransferase (TRYPTOPHAN-AMINOTRANSFERASE-RXN)
   L-tryptophan + 2-oxoglutarate <=> (indol-3-yl)pyruvate + L-glutamate  (cytosol)
   Genes: (bin_219_contig41_70627_71838_-) or (bin_219_contig41_71835_73055_-) or (bin_219_contig26_132058_133365_-)

2. Indol-3-yl-pyruvate carboxy-lyase (4.1.1.74-RXN)
   H+ + (indol-3-yl)pyruvate => CO2 + (indol-3-yl)acetaldehyde  (cytosol)
   Genes: bin_219_contig25_8955_10646_+

3. indole-3-acetaldehyde:oxygen oxidoreductase (INDOLE-3-ACETALDEHYDE-OXIDASE-RXN)
   (indol-3-yl)acetaldehyde + dioxygen + H2O => H+ + (indol-3-yl)acetate + hydrogen peroxide  (cytosol)

Genes: bin_219_contig41_70627_71838_-, bin_219_contig41_71835_73055_-, bin_219_contig26_132058_133365_-, bin_219_contig25_8955_10646_+